One subsystem of I48 (AGStecher/OMM12-Resource), a genome-scale metabolic model of Bacteroides caecimuris: 23 reactions and 13 genes.

reaction | equation | compartment | EC | gene rule | PMID
(S)-malate:NAD+ oxidoreductase (decarboxylating) | NAD + L-Malate -> CO2 + Pyruvate + NADH | cytosol | 1.1.1.38 | QQR16707_1 | -
ATP:pyruvate,water phosphotransferase | Pyruvate + H2O + ATP -> 3 H+ + Phosphate + AMP + Phosphoenolpyruvate | cytosol | 2.7.9.2 | - | -
ATP:oxaloacetate carboxy-lyase (transphosphorylating;phosphoenolpyruvate-forming) | ATP + Oxaloacetate <-> CO2 + ADP + Phosphoenolpyruvate | cytosol | 4.1.1.49 | QQR16095_1 | -
2-phospho-D-glycerate hydro-lyase (phosphoenolpyruvate-forming) | 2-Phospho-D-glycerate <-> H2O + Phosphoenolpyruvate | cytosol | 4.2.1.11 | QQR18251_1 | -
(S)-Malate:NADP+ oxidoreductase(oxaloacetate-decarboxylating) | NADP + L-Malate -> CO2 + Pyruvate + NADPH | cytosol | 1.1.1.40 | QQR16707_1 | -
(S)-malate:NAD+ oxidoreductase | NAD + L-Malate <-> H+ + NADH + Oxaloacetate | cytosol | 1.1.1.37 | QQR18747_1 | -
oxaloacetate carboxy-lyase (pyruvate-forming) | H+ + Oxaloacetate -> CO2 + Pyruvate | cytosol | 1.1.1.40 | QQR16823_1 or QQR16829_1 or QQR16707_1 | -
D-Fructose-1,6-bisphosphate 1-phosphohydrolase | H2O + D-fructose-1,6-bisphosphate -> Phosphate + D-fructose-6-phosphate | cytosol | 3.1.3.11 | QQR17786_1 | -
D-glucose-6-phosphate aldose-ketose-isomerase | D-glucose-6-phosphate <-> D-fructose-6-phosphate | cytosol | 5.3.1.9 | QQR16596_1 | -
beta-D-Glucose 6-phosphate ketol-isomerase | beta-D-Glucose 6-phosphate <-> D-fructose-6-phosphate | cytosol | 5.3.1.9 | QQR16596_1 | -
D-fructose-1,6-bisphosphate D-glyceraldehyde-3-phosphate-lyase (glycerone-phosphate-forming) | D-fructose-1,6-bisphosphate <-> Glycerone-phosphate + Glyceraldehyde3-phosphate | cytosol | 4.1.2.13, 4.1.2.7 | QQR16828_1 | -
D-glyceraldehyde-3-phosphate aldose-ketose-isomerase | Glyceraldehyde3-phosphate <-> Glycerone-phosphate | cytosol | 5.3.1.1 | QQR18734_1 | -
Sedoheptulose 1,7-bisphosphate D-glyceraldehyde-3-phosphate-lyase | Sedoheptulose 1,7-bisphosphate <-> Glycerone-phosphate + D-Erythrose4-phosphate | cytosol | 4.1.2.13, 4.1.2.7 | QQR16828_1 | -
D-Fructose 1-phosphate D-glyceraldehyde-3-phosphate-lyase | D-fructose-1-phosphate <-> Glycerone-phosphate + D-Glyceraldehyde | cytosol | 4.1.2.13, 4.1.2.7 | QQR16828_1 | -
beta-D-fructose-1,6-bisphosphate D-glyceraldehyde-3-phosphate-lyase (glycerone-phosphate-forming) | 1,6-di-O-phosphonato-beta-D-fructofuranose <-> Glycerone-phosphate + Glyceraldehyde3-phosphate | cytosol | 4.1.2.13, 4.1.2.7 | QQR16828_1 | -
D-Glyceraldehyde-3-phosphate:NAD+ oxidoreductase(phosphorylating) | Phosphate + NAD + Glyceraldehyde3-phosphate <-> H+ + NADH + 1,3-Bisphospho-D-glycerate | cytosol | 1.2.1.12 | QQR18538_1 | -
ATP:3-phospho-D-glycerate 1-phosphotransferase | ATP + 3-Phosphoglycerate <-> ADP + 1,3-Bisphospho-D-glycerate | cytosol | 2.7.2.3 | QQR16845_1 | -
2-Phospho-D-glycerate 2,3-phosphomutase | 2-Phospho-D-glycerate <-> 3-Phosphoglycerate | cytosol | 5.4.2.12 | QQR19112_1 | -
alpha-D-Glucose 6-phosphate ketol-isomerase | D-glucose-6-phosphate <-> beta-D-Glucose 6-phosphate | cytosol | 5.3.1.9 | QQR16596_1 | -
3-Phospho-D-erythronate hydro-lyase | 3-Phospho-D-erythronate <-> H2O + Phosphoenol-4-deoxy-3-tetrulosonate | cytosol | 4.2.1.11 | QQR18251_1 | -
alpha-D-Glucose 6-phosphate ketol-isomerase | 6-O-phosphonato-alpha-D-glucopyranose <-> 6-O-phosphonato-beta-D-fructofuranose | cytosol | 5.3.1.9 | QQR16596_1 | -
beta-D-Fructose 1,6-bisphosphate 1-phosphohydrolase | H2O + 1,6-di-O-phosphonato-beta-D-fructofuranose -> Phosphate + 6-O-phosphonato-beta-D-fructofuranose | cytosol | 3.1.3.11 | QQR17786_1 | -
Fructose-bisphosphatase | H2O + 1,6-di-O-phosphonato-beta-D-fructofuranose -> Phosphate + D-fructose-6-phosphate | cytosol | 3.1.3.11 | QQR17786_1 | -

Genes: QQR16707_1, QQR16823_1, QQR16829_1, QQR16095_1, QQR18747_1, QQR18251_1, QQR17786_1, QQR16596_1, QQR18734_1, QQR18538_1, QQR16828_1, QQR16845_1, QQR19112_1

Subsystem: gluconeogenesis I